S90_minglc_871_04-11-2021 (andreas-wagner-uzh/community-assembly-2022): Tyrosine metabolism
Organism: an organism or community that the file does not name
12 reactions.
The model file names no subsystems; reactions are grouped by the subsystem or pathway that their identifiers have in BiGG, VMH, KEGG or MetaCyc, so a group may be only a fragment of its pathway.

1. L-Tyrosine carboxy-lyase
   L-Tyrosine => CO2 + tym  (cytosol)

2. Tyramine:oxygen oxidoreductase(deaminating)(flavin-containing)
   H2O + O2 + tym => NH3 + H2O2 + 4-Hydroxyphenylacetaldehyde  (cytosol)

3. 4-Hydroxyphenylacetaldehyde:NAD+ oxidoreductase
   H2O + NAD + 4-Hydroxyphenylacetaldehyde => NADH + H+ + 4-Hydroxyphenylacetate  (cytosol)

4. 4-Hydroxyphenylacetaldehyde:NADP+ oxidoreductase
   H2O + NADP + 4-Hydroxyphenylacetaldehyde <=> NADPH + H+ + 4-Hydroxyphenylacetate  (cytosol)

5. 4-hydroxyphenylacetate,NADH:oxygen oxidoreductase (3-hydroxylating)
   NADH + O2 + H+ + 4-Hydroxyphenylacetate => H2O + NAD + Homoprotocatechuate  (cytosol)

6. 3,4-Dihydroxyphenylacetaldehyde:NAD+ oxidoreductase
   H2O + NAD + 34dhpac <=> NADH + H+ + Homoprotocatechuate  (cytosol)

7. 2,4-dihydroxyhept-2-enedioate hydro-lyase
   H2O + 2-Hydroxyhepta-2,4-dienedioate => 2,4-Dihydroxyhept-2-enedioate  (cytosol)

8. L-Tyrosine phenol-lyase (deaminating)
   H2O + L-Tyrosine <=> NH3 + Pyruvate + Phenol  (cytosol)

9. L-Tyrosine ammonia-lyase
   L-Tyrosine => NH3 + 4-Coumarate  (cytosol)

10. Gentisate aldehyde:NAD+ oxidoreductase
   H2O + NAD + Gentisate aldehyde => NADH + H+ + Gentisate  (cytosol)

11. 3-Fumarylpyruvate acylhydrolase
   H2O + 3-Fumarylpyruvate => Pyruvate + fum  (cytosol)

12. 3-Hydroxyphenylacetate,NADH:oxygen oxidoreductase (3-hydroxylating)
   NADH + O2 + H+ + 3-Hydroxyphenylacetate => H2O + NAD + Homoprotocatechuate  (cytosol)